One subsystem of AGORA2 Helicobacter pylori Hp P 3b, a genome-scale metabolic model of Helicobacter pylori Hp P 3b, version 2.01: 10 reactions and 12 genes.
Reactions are grouped by the subsystem they have in other AGORA2 strains.

reaction | equation | compartment | EC | gene rule | PMID
3-deoxy-D-arabino-heptulosonate 7-phosphate synthetase | D-Erythrose 4-phosphate + H2O + Phosphoenolpyruvate -> 2-Dehydro-3-deoxy-D-arabino-heptonate 7-phosphate + phosphate | cytoplasm | 4.1.2.15 | AYS51_RS00605 and unknown genes | -
3-dehydroquinate synthase | 2-Dehydro-3-deoxy-D-arabino-heptonate 7-phosphate -> 3-Dehydroquinate + phosphate | cytoplasm | 4.2.3.4 | WP_001156336.1 or AYS51_RS01385 | -
3-dehydroquinate dehydratase, irreversible | 3-Dehydroquinate -> 3-Dehydroshikimate + H2O | cytoplasm | 4.2.1.10 | AYS51_RS01990 or WP_000699286.1 | -
shikimate dehydrogenase | 3-Dehydroshikimate + H+ + NADPH <-> NADP+ + Shikimate | cytoplasm | 1.1.1.25 | AYS51_RS06105 or WP_000769673.1 | -
shikimate kinase | ATP + Shikimate -> ADP + H+ + Shikimate 5-phosphate | cytoplasm | 2.7.1.71 | 992100.3.158_1.peg | -
3-phosphoshikimate 1-carboxyvinyltransferase | Phosphoenolpyruvate + Shikimate 5-phosphate <-> 5-O-(1-Carboxyvinyl)-3-phosphoshikimate + phosphate | cytoplasm | 2.5.1.19 | 992100.3.758_6.peg | -
chorismate synthase | 5-O-(1-Carboxyvinyl)-3-phosphoshikimate -> chorismate + phosphate | cytoplasm | 4.2.3.5 | 992100.3.654_9.peg | -
chorismate mutase | chorismate -> Prephenate | cytoplasm | 5.4.99.5 | 992100.3.303_10.peg | -
L-arogenate:2-oxoglutarate aminotransferase | L-Arogenate + Oxaloacetate <-> L-aspartate + Prephenate | cytoplasm | 2.6.1.57 | 992100.3.664_21.peg | -
Phenylalanine Transaminase | 2-Oxoglutarate + L-phenylalanine <-> L-glutamate + keto-phenylpyruvate | cytoplasm | 2.6.1.1, 2.6.1.42, 2.6.1.5, 2.6.1.57, 2.6.1.58, 2.6.1.9 | 992100.3.664_21.peg | -

Subsystem: Phenylalanine metabolism